2702.269 (emmamglass/Gardnerella_Pangenome): Vitamin B6 metabolism
Organism: Gardnerella vaginalis
4 reactions and 4 genes.
The model file names no subsystems; reactions are grouped by the subsystem or pathway that their identifiers have in BiGG, VMH, KEGG or MetaCyc, so a group may be only a fragment of its pathway.
The model names genes by KEGG entries, such as gvg:HMPREF0421_20336. These are probably homologs, not this organism's own genes.

- Pyridoxol + NADP <=> Pyridoxal + NADPH + H+ in the cytosol. PYRIDOXINE-4-DEHYDROGENASE-RXN (EC 1.1.1.65), encoded by gvg:HMPREF0421_20336.
- ATP + Pyridoxal <=> ADP + Pyridoxal phosphate + H+ in the cytosol. ATP:pyridoxal 5'-phosphotransferase (EC 2.7.1.35), no gene assigned.
- Pyridoxal phosphate + L-Glutamate => D-Ribulose5-phosphate + L-Glutamine + Glyceraldehyde3-phosphate in the cytosol. R07456, encoded by gvg:HMPREF0421_20920 or gvg:HMPREF0421_20919.
- 4-(Phosphonooxy)-threonine + H2O => 4-Hydroxy-L-threonine + Phosphate in the cytosol. O-Phospho-4-hydroxy-L-threonine phospho-lyase (adding water) (EC 4.2.3.1), encoded by gvg:HMPREF0421_20865.